One subsystem of AGORA2 Cutibacterium acnes ATCC 11828, a genome-scale metabolic model of Cutibacterium acnes ATCC 11828, version 2.01: 8 reactions and 13 genes.

1. 2-dehydro-3-deoxy-6-phosphogalactonate aldolase, EC 4.1.2.21
   2-Dehydro-3-deoxy-D-galactonate 6-phosphate <-> Glyceraldehyde 3-phosphate + Pyruvate  (cytosol)
   Genes: WP_002512994.1 or TIIST44_RS05995
   MetaNetX MNXR55208

2. 3-Ketolactose galactohydrolase
   3-Ketolactose + H2O <-> 3-Keto-beta-D-galactose + beta D-glucose  (cytosol)
   Genes: WP_002514700.1 or TIIST44_RS01330

3. b-galactosidase, EC 3.2.1.23
   H2O + Lactose -> D-Galactose + D-glucose  (cytosol)
   Genes: (WP_002514700.1 or TIIST44_RS01330) or (TIIST44_RS01330 or WP_002514700.1)
   MetaNetX MNXR93705

4. Galactokinase, EC 2.7.1.6
   ATP + D-Galactose -> ADP + D-galactopyranose 1-phosphate + H+  (cytosol)
   Genes: WP_002514638.1 or TIIST44_RS03760 or WP_002512636.1 or TIIST44_RS04240
   MetaNetX MNXR32659

5. UDPglucose-Hexose-1-Phosphate Uridylyltransferase, EC 2.7.7.12
   D-galactopyranose 1-phosphate + UDPglucose <-> D-Glucose 1-phosphate + UDP-D-galactose(2-)  (cytosol)
   KEGG R00955; MetaNetX MNXR105090

6. UTP-Glucose-1-Phosphate Uridylyltransferase, EC 2.7.7.9
   D-Glucose 1-phosphate + H+ + UTP <-> Diphosphate + UDPglucose  (cytosol)
   Genes: TIIST44_RS07110 or WP_002513228.1
   MetaNetX MNXR69105

7. UDPglucose 4-Epimerase, EC 5.1.3.2
   UDPglucose <-> UDP-D-galactose(2-)  (cytosol)
   Genes: TIIST44_RS04940
   KEGG R00291; MetaNetX MNXR105057

8. 1,4-Lactone hydroxyacylhydrolase
   1,4-Lactone + H2O <-> 4-Hydroxyacid + H+  (cytosol)
   Genes: WP_002513475.1 or WP_002513276.1

Genes: WP_002512994.1, TIIST44_RS05995, WP_002514638.1, TIIST44_RS03760, WP_002512636.1, TIIST44_RS04240, TIIST44_RS07110, WP_002513228.1, WP_002514700.1, TIIST44_RS01330, WP_002513475.1, WP_002513276.1, TIIST44_RS04940

Subsystem: Galactose metabolism